K. phaffi model iMT1026 Near - zero (bcoltman/Kphaffii_NearZero): Propanoate metabolism
Organism: Komagataella phaffii GS115
6 reactions and 3 genes.

- NAD+ + 2-Hydroxybutyrate ⇌ H+ + NADH + 2-Oxobutanoate in the cytosol. 2-Hydroxybutyrate:NAD+ oxidoreductase (EC 1.1.1.27), no gene assigned.
- ATP + CoA + Acetoacetate ⇌ Diphosphate + AMP + Acetoacetyl-CoA in the mitochondria. Acetoacetyl-CoA:acetate CoA-transferase (EC 6.2.1.16), no gene assigned.
- methylisocitrate ⇌ H2O + (Z)-But-2-ene-1,2,3-tricarboxylate in the mitochondria. 2-methylisocitrate dehydratase (EC 4.2.1.99), no gene assigned.
- methylisocitrate → Pyruvate + Succinate in the mitochondria. methylisocitrate lyase (EC 4.1.3.30), encoded by PAS_chr1-4_0338.
- H2O + Oxaloacetate + Propanoyl-CoA → H+ + CoA + 2-Methylcitrate in the mitochondria. 2-methylcitrate synthase (EC 2.3.3.5), encoded by PAS_chr1-1_0475.
- 2-Methylcitrate → H2O + (Z)-But-2-ene-1,2,3-tricarboxylate in the mitochondria. 2-methylcitrate dehydratase (EC 4.2.1.79), encoded by PAS_chr3_0510.